A KEGG organism pathway
Organism: Hyphomicrobium denitrificans 1NES1 (Prokaryotes > Bacteria > Alphaproteobacteria > Hyphomicrobium)
Projected from a reference pathway through KEGG orthologs, so not all of it need apply to this organism.
Only part of this genome's gene assignments is listed here.

Reactions:
  1D-myo-Inositol 3-phosphate => myo-Inositol. 1D-myo-Inositol 3-phosphate + H2O <=> myo-Inositol + Orthophosphate (R01187, EC 3.1.3.25). Catalysed by myo-inositol-1(or 4)-monophosphatase: HYPDE_35848.
  Inositol 1-phosphate => myo-Inositol. Inositol 1-phosphate + H2O <=> myo-Inositol + Orthophosphate (R01185, EC 3.1.3.25). Catalysed by myo-inositol-1(or 4)-monophosphatase: HYPDE_35848.
  Glycerone phosphate => D-Glyceraldehyde 3-phosphate. D-Glyceraldehyde 3-phosphate <=> Glycerone phosphate (R01015, EC 5.3.1.1). Catalysed by triosephosphate isomerase (TIM): HYPDE_31408.
  myo-Inositol 4-phosphate => myo-Inositol. myo-Inositol 4-phosphate + H2O <=> myo-Inositol + Orthophosphate (R01186, EC 3.1.3.25). Catalysed by myo-inositol-1(or 4)-monophosphatase: HYPDE_35848.

Name of this pathway: Inositol phosphate metabolism - Hyphomicrobium denitrificans 1NES1
KEGG pathway hdt00562
Class: Metabolism > Carbohydrate metabolism
